Alanine and Aspartate Metabolism in Saccharomyces cerevisiae S288C
Subsystem of Results_151012_ethanol_0.25_iMM904_NADcorrected_1127_FTHFLm_g_m_n_c (tlawrence3/Tasmanian-Devil), a genome-scale metabolic model of Saccharomyces cerevisiae S288C. It holds 3 reactions and 3 genes.
The model file names no subsystems; reactions are grouped by the subsystem or pathway that their identifiers have in BiGG, VMH, KEGG or MetaCyc, so a group may be only a fragment of its pathway.

1. L-alanine transaminase, EC 2.6.1.2
   2_Oxoglutarate + L_Alanine <-> L_Glutamate + Pyruvate  (cytosol)
   Genes: ALT2 [YDR111C]

2. Aspartate transaminase, EC 2.6.1.1
   2_Oxoglutarate + L_Aspartate <-> L_Glutamate + Oxaloacetate  (cytosol)
   Genes: AAT2 [YLR027C]

3. R_ARGSSr
   L_Aspartate + L_Citrulline <-> N omega L Arginino succinate  (cytosol)
   Genes: ARG1 [YOL058W]